A KEGG organism pathway
Organism: Campylobacter jejuni subsp. jejuni 81-176 (Prokaryotes > Bacteria > Campylobacterota > Campylobacter)
Genes are placed on KEGG's reference pathway by orthology. The organism may not use every step.

[Reactions]
  D-Glucose 1-phosphate => UDP-glucose. UTP + D-Glucose 1-phosphate <=> Diphosphate + UDP-glucose (R00289, EC 2.7.7.9). Catalysed by UTP--glucose-1-phosphate uridylyltransferase: galU (CJJ81176_1521).
  D-Ribulose 5-phosphate <=> D-Xylulose 5-phosphate (R01529, EC 5.1.3.1). Catalysed by ribulose-phosphate 3-epimerase: rpe (CJJ81176_0476).

Name of this pathway: Pentose and glucuronate interconversions - Campylobacter jejuni subsp. jejuni 81-176
KEGG pathway cjj00040
Class: Metabolism > Carbohydrate metabolism
